beta-Lactam resistance - Salmonella enterica subsp. enterica serovar Typhimurium T000240
KEGG pathway sem01501
Organism: Salmonella enterica subsp. enterica serovar Typhimurium T000240 (Prokaryotes > Bacteria > Enterobacteria > Salmonella)
The steps and any description are KEGG's general ones. This genome's genes are matched to them by orthology.
Class: Human Diseases > Drug resistance: antimicrobial

Interactions and regulation (reference wiring, genes placed by orthology):
  Key: -> activation, -| inhibition, => induced expression, =| repressed expression, --- binding, -+- dissociation, ..> indirect effect, -/- lost interaction, ... state change.
  STMDT12_C10160 [ompF] -> beta-Lactam antibiotics
  beta-Lactam antibiotics -| mrcA; STMDT12_C07020 [mrdA]/STMDT12_C19350 [mrdA]; STMDT12_C01220 [ftsI]/STMDT12_C18560 [ftsI]; the complex of STMDT12_C05380 [acrB] + STMDT12_C05390 [acrA] + tolC/STMDT12_C04120 [oprM]/STMDT12_C21940 [oprM]
  beta-Lactam antibiotics -> ampG; oppB group (oppB, oppD, STMDT12_C17010 [oppA], STMDT12_C17690 [oppA], STMDT12_C17670 [oppC], STMDT12_C17650 [oppF]) (indirect effect)
  oppB group -> STMDT12_C12280 [nagZ] (indirect effect)
  ampG -> STMDT12_C12280 [nagZ] (indirect effect)
  STMDT12_C22890 [ompC] -> beta-Lactam antibiotics
  STMDT12_C39230 [blaOXA-1] -| beta-Lactam antibiotics
  STMDT12_C37940 [bla2] -| beta-Lactam antibiotics

Genes:
  STMDT12_C12280: beta-hexosaminidase [K01207; EC 3.2.1.52]
  STMDT12_C05390: acriflavine resistance protein A [K03585]
  STMDT12_C01220: peptidoglycan synthetase FtsI [K03587; EC 3.4.16.4]
  STMDT12_C18560: penicillin-binding protein [K03587; EC 3.4.16.4]
  mrcA (STMDT12_C35480): peptidoglycan synthetase [K05366; EC 2.4.99.28, 3.4.16.4]
  STMDT12_C07020: penicillin-binding protein 2 [K05515; EC 3.4.16.4]
  STMDT12_C19350: penicillin-binding protein 2 [K05515; EC 3.4.16.4]
  ampG (STMDT12_C05080): muropeptide transporter [K08218]
  STMDT12_C22890: outer membrane porin C [K09475]
  STMDT12_C10160: outer membrane protein F [K09476]
  STMDT12_C17650: oligopeptide ABC transporter ATP-binding protein OppF [K10823]
  tolC (STMDT12_C32420): type I secretion outer membrane protein [K12340]
  STMDT12_C17010: periplasmic murein tripeptide transport protein [K15580]
  STMDT12_C17690: periplasmic oligopeptide-binding protein [K15580]
  oppB (STMDT12_C17680): oligopeptide ABC transporter permease protein OppB [K15581]
  STMDT12_C17670: oligopeptide ABC transporter permease protein OppC [K15582]
  oppD (STMDT12_C17660): oligopeptide ABC transporter ATP-binding protein OppD [K15583]
  STMDT12_C37940: putative Zn-dependent hydrolase [K17837; EC 3.5.2.6]
  STMDT12_C05380: acriflavine resistance protein B [K18138]
  STMDT12_C04120: outer membrane protein [K18139]
  STMDT12_C21940: multidrug resistance outer membrane protein MdtQ [K18139]
  STMDT12_C03140: hypothetical protein [K18148]
  STMDT12_C39230: beta-lactamase OXA-1 [K18790; EC 3.5.2.6]
